A KEGG organism pathway
Organism: Fructilactobacillus lindneri (Prokaryotes > Bacteria > Bacilli > Fructilactobacillus)
Genes are placed on KEGG's reference pathway by orthology. The organism may not use every step.

[Reaction sequence 1]
(1) Chorismate <=> Anthranilate. Chorismate + Ammonia <=> Anthranilate + Pyruvate + H2O (R00985, EC 4.1.3.27). Catalysed by anthranilate synthase component I: AYR59_01110; anthranilate synthase component II: AYR59_01115. Alternatively: Chorismate + L-Glutamine <=> Anthranilate + Pyruvate + L-Glutamate (R00986, EC 4.1.3.27). Catalysed by anthranilate synthase component I: AYR59_01110; anthranilate synthase component II: AYR59_01115.
(2) Anthranilate <=> N-(5-Phospho-D-ribosyl)anthranilate. N-(5-Phospho-D-ribosyl)anthranilate + Diphosphate <=> Anthranilate + 5-Phospho-alpha-D-ribose 1-diphosphate (R01073, EC 2.4.2.18). Catalysed by anthranilate phosphoribosyltransferase: AYR59_01105.
(3) N-(5-Phospho-D-ribosyl)anthranilate <=> 1-(2-Carboxyphenylamino)-1-deoxy-D-ribulose 5-phosphate (R03509, EC 5.3.1.24). Catalysed by phosphoribosylanthranilate isomerase: AYR59_01095.
(4) 1-(2-Carboxyphenylamino)-1-deoxy-D-ribulose 5-phosphate <=> Indoleglycerol phosphate. 1-(2-Carboxyphenylamino)-1-deoxy-D-ribulose 5-phosphate <=> Indoleglycerol phosphate + CO2 + H2O (R03508, EC 4.1.1.48). Catalysed by indole-3-glycerol phosphate synthase: AYR59_01100.
(5) Indoleglycerol phosphate <=> L-Tryptophan. L-Serine + Indoleglycerol phosphate <=> L-Tryptophan + D-Glyceraldehyde 3-phosphate + H2O (R02722, EC 4.2.1.20). Catalysed by tryptophan synthase alpha chain: AYR59_01085; tryptophan synthase beta chain: AYR59_01090.

[Reaction sequence 2]
(1) Dimethylallyl diphosphate + Isopentenyl diphosphate <=> Geranyl diphosphate. Dimethylallyl diphosphate + Isopentenyl diphosphate <=> Diphosphate + Geranyl diphosphate (R01658, EC 2.5.1.1). Catalysed by geranylgeranyl diphosphate synthase, type II: AYR59_05740.
(2) Geranyl diphosphate + Isopentenyl diphosphate <=> trans,trans-Farnesyl diphosphate. Geranyl diphosphate + Isopentenyl diphosphate <=> Diphosphate + trans,trans-Farnesyl diphosphate (R02003, EC 2.5.1.10). Catalysed by geranylgeranyl diphosphate synthase, type II: AYR59_05740.
(3) trans,trans-Farnesyl diphosphate + Isopentenyl diphosphate <=> Geranylgeranyl diphosphate. trans,trans-Farnesyl diphosphate + Isopentenyl diphosphate <=> Diphosphate + Geranylgeranyl diphosphate (R02061, EC 2.5.1.29). Catalysed by geranylgeranyl diphosphate synthase, type II: AYR59_05740.

[Reaction sequence 3 (genes listed for only part of it)]
(1) L-Aspartate <=> 4-Phospho-L-aspartate. ATP + L-Aspartate <=> ADP + 4-Phospho-L-aspartate (R00480, EC 2.7.2.4). Catalysed by aspartate kinase: AYR59_02250.
(2) 4-Phospho-L-aspartate <=> L-Aspartate 4-semialdehyde. L-Aspartate 4-semialdehyde + Orthophosphate + NADP+ <=> 4-Phospho-L-aspartate + NADPH + H+ (R02291, EC 1.2.1.11). Catalysed by aspartate-semialdehyde dehydrogenase: AYR59_02280.
(3) L-Aspartate 4-semialdehyde <=> (2S,4S)-4-Hydroxy-2,3,4,5-tetrahydrodipicolinate. L-Aspartate 4-semialdehyde + Pyruvate <=> (2S,4S)-4-Hydroxy-2,3,4,5-tetrahydrodipicolinate + H2O (R10147, EC 4.3.3.7). Catalysed by 4-hydroxy-tetrahydrodipicolinate synthase: AYR59_02270.
(4) (2S,4S)-4-Hydroxy-2,3,4,5-tetrahydrodipicolinate <=> 2,3,4,5-Tetrahydrodipicolinate. 2,3,4,5-Tetrahydrodipicolinate + NAD+ + H2O <=> (2S,4S)-4-Hydroxy-2,3,4,5-tetrahydrodipicolinate + NADH + H+ (R04198, EC 1.17.1.8). Catalysed by 4-hydroxy-tetrahydrodipicolinate reductase: AYR59_02275. Alternatively: 2,3,4,5-Tetrahydrodipicolinate + NADP+ + H2O <=> (2S,4S)-4-Hydroxy-2,3,4,5-tetrahydrodipicolinate + NADPH + H+ (R04199, EC 1.17.1.8). Catalysed by 4-hydroxy-tetrahydrodipicolinate reductase: AYR59_02275.
(5) 2,3,4,5-Tetrahydrodipicolinate <=> LL-2,6-Diaminoheptanedioate. Reaction R07613. No gene is listed for this step.
(6) LL-2,6-Diaminoheptanedioate <=> meso-2,6-Diaminoheptanedioate (R02735, EC 5.1.1.7). Catalysed by diaminopimelate epimerase: AYR59_02245.
(7) meso-2,6-Diaminoheptanedioate <=> L-Lysine. meso-2,6-Diaminoheptanedioate <=> L-Lysine + CO2 (R00451, EC 4.1.1.20). Catalysed by diaminopimelate decarboxylase: AYR59_02255.

[Reaction sequence 4 (genes listed for only part of it)]
(1) Chorismate <=> Isochorismate (R01717, EC 5.4.4.2). Catalysed by menaquinone-specific isochorismate synthase: AYR59_01990.
(2) Isochorismate <=> 2-Succinyl-5-enolpyruvyl-6-hydroxy-3-cyclohexene-1-carboxylate. Reaction R08165. No gene is listed for this step.
(3) 2-Succinyl-5-enolpyruvyl-6-hydroxy-3-cyclohexene-1-carboxylate <=> (1R,6R)-6-Hydroxy-2-succinylcyclohexa-2,4-diene-1-carboxylate. Reaction R08166. No gene is listed for this step.
(4) (1R,6R)-6-Hydroxy-2-succinylcyclohexa-2,4-diene-1-carboxylate <=> 2-Succinylbenzoate. 2-Succinylbenzoate + H2O <=> (1R,6R)-6-Hydroxy-2-succinylcyclohexa-2,4-diene-1-carboxylate (R04031, EC 4.2.1.113). Catalysed by o-succinylbenzoate synthase: AYR59_01975.
(5) 2-Succinylbenzoate <=> 2-Succinylbenzoyl-CoA. ATP + 2-Succinylbenzoate + CoA <=> AMP + Diphosphate + 2-Succinylbenzoyl-CoA (R04030, EC 6.2.1.26). Catalysed by o-succinylbenzoate---CoA ligase: AYR59_02510.
(6) 2-Succinylbenzoyl-CoA <=> 1,4-Dihydroxy-2-naphthoyl-CoA. 2-Succinylbenzoyl-CoA <=> 1,4-Dihydroxy-2-naphthoyl-CoA + H2O (R07263, EC 4.1.3.36). Catalysed by naphthoate synthase: AYR59_02515.
(7) 1,4-Dihydroxy-2-naphthoyl-CoA <=> 1,4-Dihydroxy-2-naphthoate. 1,4-Dihydroxy-2-naphthoyl-CoA + H2O <=> 1,4-Dihydroxy-2-naphthoate + CoA (R07262, EC 3.1.2.28). Catalysed by 1,4-dihydroxy-2-naphthoyl-CoA hydrolase: AYR59_02520.
(8) 1,4-Dihydroxy-2-naphthoate + all-trans-Polyprenyl diphosphate <=> Demethylmenaquinol. all-trans-Polyprenyl diphosphate + 1,4-Dihydroxy-2-naphthoate <=> Demethylmenaquinol + Diphosphate + CO2 (R10757, EC 2.5.1.74). Catalysed by 1,4-dihydroxy-2-naphthoate polyprenyltransferase: AYR59_01450.
(9) Demethylmenaquinol <=> Menaquinol. Reaction R09736. No gene is listed for this step.

[Reaction sequence 5 (genes listed for only part of it)]
(1) Acetyl-CoA <=> Acetoacetyl-CoA. 2 Acetyl-CoA <=> CoA + Acetoacetyl-CoA (R00238, EC 2.3.1.9). Catalysed by acetyl-CoA C-acetyltransferase: AYR59_01950.
(2) Acetoacetyl-CoA + Acetyl-CoA <=> (S)-3-Hydroxy-3-methylglutaryl-CoA. (S)-3-Hydroxy-3-methylglutaryl-CoA + CoA <=> Acetyl-CoA + H2O + Acetoacetyl-CoA (R01978, EC 2.3.3.10). Catalysed by hydroxymethylglutaryl-CoA synthase: AYR59_04875.
(3) (S)-3-Hydroxy-3-methylglutaryl-CoA <=> (R)-Mevalonate. Reaction R02082. No gene is listed for this step.
(4) (R)-Mevalonate <=> (R)-5-Phosphomevalonate. ATP + (R)-Mevalonate <=> ADP + (R)-5-Phosphomevalonate (R02245, EC 2.7.1.36). Catalysed by mevalonate kinase: AYR59_05565.
(5) (R)-5-Phosphomevalonate <=> (R)-5-Diphosphomevalonate. ATP + (R)-5-Phosphomevalonate <=> ADP + (R)-5-Diphosphomevalonate (R03245, EC 2.7.4.2). Catalysed by phosphomevalonate kinase: AYR59_05575.
(6) (R)-5-Diphosphomevalonate <=> Isopentenyl diphosphate. ATP + (R)-5-Diphosphomevalonate <=> ADP + Orthophosphate + Isopentenyl diphosphate + CO2 (R01121, EC 4.1.1.33). Catalysed by diphosphomevalonate decarboxylase: AYR59_05570.
(7) Isopentenyl diphosphate <=> Dimethylallyl diphosphate (R01123, EC 5.3.3.2). Catalysed by isopentenyl-diphosphate Delta-isomerase: AYR59_05580.

[Reaction sequence 6 (genes listed for only part of it)]
(1) Ammonia <=> L-Glutamine. ATP + L-Glutamate + Ammonia <=> ADP + Orthophosphate + L-Glutamine (R00253, EC 6.3.1.2). Catalysed by glutamine synthetase: AYR59_00200.
(2) L-Glutamine <=> Carbamoyl phosphate. 2 ATP + L-Glutamine + HCO3- + H2O <=> 2 ADP + Orthophosphate + L-Glutamate + Carbamoyl phosphate (R00575, EC 6.3.5.5). Catalysed by carbamoyl-phosphate synthase large subunit: AYR59_04955, AYR59_05480; carbamoyl-phosphate synthase small subunit: AYR59_04950, AYR59_05485.
(3) Carbamoyl phosphate <=> L-Citrulline. Carbamoyl phosphate + L-Ornithine <=> Orthophosphate + L-Citrulline (R01398, EC 2.1.3.3). Catalysed by ornithine carbamoyltransferase: AYR59_06705.
(4) L-Citrulline <=> N-(L-Arginino)succinate. ATP + L-Citrulline + L-Aspartate <=> AMP + Diphosphate + N-(L-Arginino)succinate (R01954, EC 6.3.4.5). Catalysed by argininosuccinate synthase: AYR59_02065.
(5) N-(L-Arginino)succinate <=> L-Arginine. N-(L-Arginino)succinate <=> Fumarate + L-Arginine (R01086, EC 4.3.2.1). Catalysed by argininosuccinate lyase: AYR59_02070.
(6) L-Arginine <=> CO2 + Ammonia. Reaction R13308. No gene is listed for this step.

[Further reactions]
trans,trans-Farnesyl diphosphate <=> Presqualene diphosphate. 2 trans,trans-Farnesyl diphosphate <=> Diphosphate + Presqualene diphosphate (R00702, EC 2.5.1.96). Catalysed by 4,4'-diapophytoene synthase: AYR59_01030.
15-cis-Phytoene <=> all-trans-Phytofluene. 15-cis-Phytoene + Acceptor <=> all-trans-Phytofluene + Reduced acceptor (R09692, EC 1.3.99.28, 1.3.99.29, 1.3.99.31). Catalysed by phytoene desaturase: AYR59_01035.
all-trans-Phytofluene <=> all-trans-zeta-Carotene. all-trans-Phytofluene + Acceptor <=> all-trans-zeta-Carotene + Reduced acceptor (R04787, EC 1.3.99.28, 1.3.99.29, 1.3.99.31). Catalysed by phytoene desaturase: AYR59_01035.
all-trans-zeta-Carotene <=> all-trans-Neurosporene. all-trans-zeta-Carotene + Reduced acceptor + Oxygen <=> all-trans-Neurosporene + 2 H2O + Acceptor (R04798, EC 1.3.99.26, 1.3.99.28, 1.3.99.31). Catalysed by phytoene desaturase: AYR59_01035.
all-trans-Neurosporene <=> Lycopene. all-trans-Neurosporene + Reduced acceptor + Oxygen <=> Lycopene + Acceptor + 2 H2O (R04800, EC 1.3.99.26, 1.3.99.31). Catalysed by phytoene desaturase: AYR59_01035.
(S)-3-Hydroxy-3-methylglutaryl-CoA <=> (R)-Mevalonate. (R)-Mevalonate + CoA + 2 NAD+ <=> (S)-3-Hydroxy-3-methylglutaryl-CoA + 2 NADH + 2 H+ (R02081, EC 1.1.1.88). Catalysed by hydroxymethylglutaryl-CoA reductase: AYR59_00435.
Hydrogen peroxide <=> Oxygen. 2 Hydrogen peroxide <=> Oxygen + 2 H2O (R00009, EC 1.11.1.6). Catalysed by catalase: AYR59_01725.
Glyoxylate + L-Glutamate <=> 2-Oxoglutarate + Glycine. Glycine + 2-Oxoglutarate <=> Glyoxylate + L-Glutamate (R00372, EC 2.6.1.-). Catalysed by 2-aminoadipate transaminase: AYR59_01130.
Glycine <=> L-Serine. 5,10-Methylenetetrahydrofolate + Glycine + H2O <=> Tetrahydrofolate + L-Serine (R00945, EC 2.1.2.1). Catalysed by glycine hydroxymethyltransferase: glyA (AYR59_03225), glyA (AYR59_06590).
D-Ribulose 5-phosphate <=> L-3,4-Dihydroxybutan-2-one 4-phosphate. D-Ribulose 5-phosphate <=> L-3,4-Dihydroxybutan-2-one 4-phosphate + Formate (R07281, EC 4.1.99.12). Catalysed by 3,4-dihydroxy 2-butanone 4-phosphate synthase: AYR59_01810.
Riboflavin <=> FMN. ATP + Riboflavin <=> ADP + FMN (R00549, EC 2.7.1.26). Catalysed by riboflavin kinase / FMN adenylyltransferase: AYR59_05105.
FMN <=> FAD. ATP + FMN <=> Diphosphate + FAD (R00161, EC 2.7.7.2). Catalysed by riboflavin kinase / FMN adenylyltransferase: AYR59_05105.
D-Fructose 6-phosphate <=> D-Mannose 6-phosphate. D-Mannose 6-phosphate <=> D-Fructose 6-phosphate (R00772, EC 5.3.1.8). Catalysed by mannose-6-phosphate isomerase: AYR59_01645.
Anthraniloyl-CoA <=> 2-Methylquinolin-4-ol. Anthraniloyl-CoA + 2 Malonyl-CoA <=> 2-Methylquinolin-4-ol + 3 CO2 + 3 CoA (R12049, EC 2.3.1.-). Catalysed by acyl carrier protein: AYR59_02940, AYR59_02985, AYR59_05655.
Indoleglycerol phosphate <=> Indole. Indoleglycerol phosphate <=> Indole + D-Glyceraldehyde 3-phosphate (R02340, EC 4.2.1.20). Catalysed by tryptophan synthase alpha chain: AYR59_01085; tryptophan synthase beta chain: AYR59_01090.
L-Methionine <=> S-Adenosyl-L-methionine. Orthophosphate + Diphosphate + S-Adenosyl-L-methionine <=> ATP + L-Methionine + H2O (R00177, EC 2.5.1.6). Catalysed by S-adenosylmethionine synthetase: AYR59_04905.
Shikimate <=> Shikimate 3-phosphate. ATP + Shikimate <=> ADP + Shikimate 3-phosphate (R02412, EC 2.7.1.71). Catalysed by shikimate kinase: AYR59_01160.
Shikimate 3-phosphate <=> 5-O-(1-Carboxyvinyl)-3-phosphoshikimate. Phosphoenolpyruvate + Shikimate 3-phosphate <=> Orthophosphate + 5-O-(1-Carboxyvinyl)-3-phosphoshikimate (R03460, EC 2.5.1.19). Catalysed by 3-phosphoshikimate 1-carboxyvinyltransferase: AYR59_01170.
5-O-(1-Carboxyvinyl)-3-phosphoshikimate <=> Chorismate. 5-O-(1-Carboxyvinyl)-3-phosphoshikimate <=> Chorismate + Orthophosphate (R01714, EC 4.2.3.5). Catalysed by chorismate synthase: AYR59_01180.
2-Dehydropantoate <=> (R)-Pantoate. (R)-Pantoate + NADP+ <=> 2-Dehydropantoate + NADPH + H+ (R02472, EC 1.1.1.169). Catalysed by 2-dehydropantoate 2-reductase: AYR59_01135, AYR59_02505.
Presqualene diphosphate <=> 4,4'-Diapophytoene. Presqualene diphosphate <=> 4,4'-Diapophytoene + Diphosphate (R09793, EC 2.5.1.96). Catalysed by 4,4'-diapophytoene synthase: AYR59_01030.
L-Glutamate + L-Cysteine => gamma-L-Glutamyl-L-cysteine. ATP + L-Glutamate + L-Cysteine <=> ADP + Orthophosphate + gamma-L-Glutamyl-L-cysteine (R00894, EC 6.3.2.2). Catalysed by glutamate---cysteine ligase: AYR59_05890.
trans,trans-Farnesyl diphosphate <=> di-trans,poly-cis-Undecaprenyl diphosphate. trans,trans-Farnesyl diphosphate + 8 Isopentenyl diphosphate <=> di-trans,poly-cis-Undecaprenyl diphosphate + 8 Diphosphate (R06447, EC 2.5.1.31). Catalysed by undecaprenyl diphosphate synthase: AYR59_05045.
Acyl-carrier protein + Malonyl-CoA <=> Malonyl-[acyl-carrier protein]. Malonyl-CoA + Acyl-carrier protein <=> CoA + Malonyl-[acyl-carrier protein] (R01626, EC 2.3.1.39). Catalysed by [acyl-carrier-protein] S-malonyltransferase: AYR59_02990.
Acetyl-CoA <=> Malonyl-CoA. ATP + Acetyl-CoA + HCO3- <=> ADP + Orthophosphate + Malonyl-CoA (R00742, EC 6.4.1.2). Catalysed by acetyl-CoA carboxylase, biotin carboxylase subunit: AYR59_03015; acetyl-CoA carboxylase carboxyl transferase subunit alpha: AYR59_03025; acetyl-CoA carboxylase carboxyl transferase subunit beta: AYR59_03020; acetyl-CoA carboxylase biotin carboxyl carrier protein: AYR59_03005.
Malonyl-CoA <=> Dodecanoyl-[acyl-carrier protein]. Malonyl-CoA + Acetyl-CoA <=> Dodecanoyl-[acyl-carrier protein] (R11671). Catalysed by 3-oxoacyl-[acyl-carrier protein] reductase: AYR59_02995; enoyl-[acyl-carrier protein] reductase I: AYR59_03030; [acyl-carrier-protein] S-malonyltransferase: AYR59_02990.
Pyruvate <=> Phosphoenolpyruvate. ATP + Pyruvate <=> ADP + Phosphoenolpyruvate (R00200, EC 2.7.1.40). Catalysed by pyruvate kinase: AYR59_05295.
Dimethylallyl diphosphate <=> tRNA containing 6-isopentenyladenosine. Dimethylallyl diphosphate + tRNA adenine <=> Diphosphate + tRNA containing 6-isopentenyladenosine (R01122, EC 2.5.1.75). Catalysed by tRNA dimethylallyltransferase: AYR59_05800.
Menaquinone <=> Menaquinol. Menaquinone + H+ + NADH <=> Menaquinol + NAD+ (R02964, EC 1.6.5.2). Catalysed by NAD(P)H dehydrogenase (quinone): AYR59_02800.
Phylloquinol <=> Phylloquinone. Phylloquinone + NADH + H+ <=> Phylloquinol + NAD+ (R03816, EC 1.6.5.2). Catalysed by NAD(P)H dehydrogenase (quinone): AYR59_02800.
Diacetyl <=> (S)-Acetoin. Diacetyl + NADH + H+ <=> (S)-Acetoin + NAD+ (R09078, EC 1.1.1.304). Catalysed by meso-butanediol dehydrogenase / (S,S)-butanediol dehydrogenase / diacetyl reductase: AYR59_06110.
L-Histidine <=> Histamine. L-Histidine <=> Histamine + CO2 (R01167, EC 4.1.1.22). Catalysed by histidine decarboxylase: AYR59_06675.
3-Phospho-D-glycerate <=> 3-Phospho-D-glyceroyl phosphate. ATP + 3-Phospho-D-glycerate <=> ADP + 3-Phospho-D-glyceroyl phosphate (R01512, EC 2.7.2.3). Catalysed by phosphoglycerate kinase: AYR59_06940.
3-Phospho-D-glycerate <=> 3-Phosphonooxypyruvate. 3-Phospho-D-glycerate + NAD+ <=> 3-Phosphonooxypyruvate + NADH + H+ (R01513, EC 1.1.1.95). Catalysed by D-3-phosphoglycerate dehydrogenase / 2-oxoglutarate reductase: AYR59_00805.
L-Homocysteine <=> L-Methionine. S-Methyl-L-methionine + L-Homocysteine <=> 2 L-Methionine (R11063, EC 2.1.1.10). Catalysed by homocysteine S-methyltransferase: AYR59_00050.
2-Phospho-D-glycerate <=> Phosphoenolpyruvate. 2-Phospho-D-glycerate <=> Phosphoenolpyruvate + H2O (R00658, EC 4.2.1.11). Catalysed by enolase 1/2/3: eno (AYR59_06930).
2-Phospho-D-glycerate <=> 3-Phospho-D-glycerate (R01518, EC 5.4.2.11). Catalysed by 2,3-bisphosphoglycerate-dependent phosphoglycerate mutase: AYR59_00145, gpmA (AYR59_00505).
Ammonia <=> L-Glutamine. L-Glutamine + H2O <=> L-Glutamate + Ammonia (R00256, EC 3.5.1.2, 6.3.5.5). Catalysed by glutaminase: AYR59_03390; carbamoyl-phosphate synthase large subunit: AYR59_04955, AYR59_05480; carbamoyl-phosphate synthase small subunit: AYR59_04950, AYR59_05485; phosphoribosylformylglycinamidine synthase subunit PurQ / glutaminase: AYR59_03580.
L-Proline <=> (S)-1-Pyrroline-5-carboxylate. L-Proline + NAD+ <=> (S)-1-Pyrroline-5-carboxylate + NADH + H+ (R01248, EC 1.5.1.2). Catalysed by pyrroline-5-carboxylate reductase: AYR59_02840.
L-Proline <=> (S)-1-Pyrroline-5-carboxylate. L-Proline + NADP+ <=> (S)-1-Pyrroline-5-carboxylate + NADPH + H+ (R01251, EC 1.5.1.2). Catalysed by pyrroline-5-carboxylate reductase: AYR59_02840.
ATP + Glycerol <=> ADP + sn-Glycerol 3-phosphate (R00847, EC 2.7.1.30). Catalysed by glycerol kinase: glpK (AYR59_00900), glpK (AYR59_05590).
Phosphatidate <=> CDP-diacylglycerol. CTP + Phosphatidate <=> Diphosphate + CDP-diacylglycerol (R01799, EC 2.7.7.41). Catalysed by phosphatidate cytidylyltransferase: AYR59_05050.
Phosphatidate <=> 1-Acyl-sn-glycerol 3-phosphate. Phosphatidate + CoA <=> 1-Acyl-sn-glycerol 3-phosphate + Acyl-CoA (R02241, EC 2.3.1.51). Catalysed by 1-acyl-sn-glycerol-3-phosphate acyltransferase: AYR59_05005.
1,2-Diacyl-sn-glycerol <=> Phosphatidate. ATP + 1,2-Diacyl-sn-glycerol <=> ADP + Phosphatidate (R02240, EC 2.7.1.107). Catalysed by diacylglycerol kinase (ATP): AYR59_03960.
sn-Glycerol 3-phosphate <=> Glycerone phosphate. sn-Glycerol 3-phosphate + NAD+ <=> Glycerone phosphate + NADH + H+ (R00842, EC 1.1.1.94). Catalysed by glycerol-3-phosphate dehydrogenase (NAD(P)+): AYR59_06995.
sn-Glycerol 3-phosphate <=> Glycerone phosphate. sn-Glycerol 3-phosphate + NADP+ <=> Glycerone phosphate + NADPH + H+ (R00844, EC 1.1.1.94). Catalysed by glycerol-3-phosphate dehydrogenase (NAD(P)+): AYR59_06995.
sn-Glycerol 3-phosphate <=> 1-Acyl-sn-glycerol 3-phosphate. Acyl phosphate + sn-Glycerol 3-phosphate <=> 1-Acyl-sn-glycerol 3-phosphate + Orthophosphate (R12241, EC 2.3.1.275). Catalysed by acyl phosphate:glycerol-3-phosphate acyltransferase: AYR59_05425.
D-Ribulose 5-phosphate <=> D-Xylulose 5-phosphate (R01529, EC 5.1.3.1). Catalysed by ribulose-phosphate 3-epimerase: AYR59_05690.
D-Glyceraldehyde 3-phosphate <=> Glycerone phosphate (R01015, EC 5.3.1.1). Catalysed by triosephosphate isomerase (TIM): AYR59_06935.
D-Glyceraldehyde 3-phosphate <=> 3-Phospho-D-glyceroyl phosphate. D-Glyceraldehyde 3-phosphate + Orthophosphate + NAD+ <=> 3-Phospho-D-glyceroyl phosphate + NADH + H+ (R01061, EC 1.2.1.12). Catalysed by glyceraldehyde 3-phosphate dehydrogenase (phosphorylating): AYR59_06945.
D-Ribose 5-phosphate <=> 5-Phospho-alpha-D-ribose 1-diphosphate. ATP + D-Ribose 5-phosphate <=> AMP + 5-Phospho-alpha-D-ribose 1-diphosphate (R01049, EC 2.7.6.1). Catalysed by ribose-phosphate pyrophosphokinase: AYR59_00370, AYR59_04405.
D-Ribose 5-phosphate <=> D-Ribulose 5-phosphate (R01056, EC 5.3.1.6). Catalysed by ribose 5-phosphate isomerase A: AYR59_00135.
L-2-Aminoadipate <=> 2-Oxoadipate. L-2-Aminoadipate + 2-Oxoglutarate <=> 2-Oxoadipate + L-Glutamate (R01939, EC 2.6.1.39). Catalysed by 2-aminoadipate transaminase: AYR59_01130.
Indole <=> L-Tryptophan. L-Serine + Indole <=> L-Tryptophan + H2O (R00674, EC 4.2.1.20). Catalysed by tryptophan synthase alpha chain: AYR59_01085; tryptophan synthase beta chain: AYR59_01090.
2,3,4,5-Tetrahydrodipicolinate <=> N-Acetyl-L-2-amino-6-oxopimelate. 2,3,4,5-Tetrahydrodipicolinate + Acetyl-CoA + H2O <=> N-Acetyl-L-2-amino-6-oxopimelate + CoA (R04364, EC 2.3.1.89). Catalysed by tetrahydrodipicolinate N-acetyltransferase: AYR59_02260.
Prephenate <=> 3-(4-Hydroxyphenyl)pyruvate. Prephenate + NAD+ <=> 3-(4-Hydroxyphenyl)pyruvate + CO2 + NADH + H+ (R01728, EC 1.3.1.12). Catalysed by prephenate dehydrogenase: AYR59_01165.
D-Glucose 1-phosphate <=> alpha-D-Glucose 6-phosphate (R00959, EC 5.4.2.2). Catalysed by phosphoglucomutase: AYR59_02850.
alpha-D-Glucose 6-phosphate <=> beta-D-Glucose 6-phosphate (R02739, EC 5.3.1.9). Catalysed by glucose-6-phosphate isomerase: pgi (AYR59_06750).
beta-D-Glucose 6-phosphate <=> D-Glucono-1,5-lactone 6-phosphate. beta-D-Glucose 6-phosphate + NADP+ <=> D-Glucono-1,5-lactone 6-phosphate + NADPH + H+ (R02736, EC 1.1.1.363, 1.1.1.49). Catalysed by glucose-6-phosphate 1-dehydrogenase: AYR59_02370.
D-Glucono-1,5-lactone 6-phosphate <=> 6-Phospho-D-gluconate. D-Glucono-1,5-lactone 6-phosphate + H2O <=> 6-Phospho-D-gluconate (R02035, EC 3.1.1.31). Catalysed by 6-phosphogluconolactonase: AYR59_00460, AYR59_06815.
6-Phospho-D-gluconate <=> D-Ribulose 5-phosphate. 6-Phospho-D-gluconate + NADP+ <=> D-Ribulose 5-phosphate + CO2 + NADPH + H+ (R01528, EC 1.1.1.44). Catalysed by 6-phosphogluconate dehydrogenase: AYR59_02365.
6-Phospho-D-gluconate <=> D-Ribulose 5-phosphate. 6-Phospho-D-gluconate + NAD+ <=> D-Ribulose 5-phosphate + CO2 + NADH + H+ (R10221, EC 1.1.1.343). Catalysed by 6-phosphogluconate dehydrogenase: AYR59_02365.
beta-D-Glucose 6-phosphate <=> D-Glucono-1,5-lactone 6-phosphate. beta-D-Glucose 6-phosphate + NAD+ <=> D-Glucono-1,5-lactone 6-phosphate + NADH + H+ (R10907, EC 1.1.1.363). Catalysed by glucose-6-phosphate 1-dehydrogenase: AYR59_02370.
alpha-D-Glucose 6-phosphate <=> beta-D-Fructose 6-phosphate (R02740, EC 5.3.1.9). Catalysed by glucose-6-phosphate isomerase: pgi.
alpha-D-Glucose 6-phosphate <=> D-Fructose 6-phosphate (R13199, EC 5.3.1.9). Catalysed by glucose-6-phosphate isomerase: pgi.
D-Glucose 1-phosphate <=> D-Glucose 6-phosphate (R08639, EC 5.4.2.2). Catalysed by phosphoglucomutase: AYR59_02850.
D-Glucose 6-phosphate <=> D-Glucose. ATP + D-Glucose <=> ADP + D-Glucose 6-phosphate (R00299, EC 2.7.1.2). Catalysed by glucokinase: AYR59_05810.
D-Gluconic acid <=> 6-Phospho-D-gluconate. ATP + D-Gluconic acid <=> ADP + 6-Phospho-D-gluconate (R01737, EC 2.7.1.12). Catalysed by gluconokinase: AYR59_03980.
D-Glucose 6-phosphate <=> D-Fructose 6-phosphate (R00771, EC 5.3.1.9). Catalysed by glucose-6-phosphate isomerase: pgi.
AMP <=> ADP. ATP + AMP <=> 2 ADP (R00127, EC 2.7.4.3). Catalysed by adenylate kinase: AYR59_03835.
IMP <=> 1-(5'-Phosphoribosyl)-5-formamido-4-imidazolecarboxamide. IMP + H2O <=> 1-(5'-Phosphoribosyl)-5-formamido-4-imidazolecarboxamide (R01127, EC 3.5.4.10). Catalysed by phosphoribosylaminoimidazolecarboxamide formyltransferase / IMP cyclohydrolase: purH (AYR59_03605).
Xanthosine 5'-phosphate <=> Xanthine. Xanthosine 5'-phosphate + Diphosphate <=> Xanthine + 5-Phospho-alpha-D-ribose 1-diphosphate (R02142, EC 2.4.2.8). Catalysed by hypoxanthine phosphoribosyltransferase: AYR59_00255.
L-Asparagine <=> L-Aspartate. L-Asparagine + H2O <=> L-Aspartate + Ammonia (R00485, EC 3.5.1.1). Catalysed by L-asparaginase: AYR59_03160.
L-Asparagine <=> L-Aspartate. ATP + L-Aspartate + L-Glutamine + H2O <=> AMP + Diphosphate + L-Asparagine + L-Glutamate (R00578, EC 6.3.5.4). Catalysed by asparagine synthase (glutamine-hydrolysing): AYR59_03240.
(S)-Lactate <=> Pyruvate. (S)-Lactate + NAD+ <=> Pyruvate + NADH + H+ (R00703, EC 1.1.1.27). Catalysed by L-lactate dehydrogenase: AYR59_00045, AYR59_03635.
Ethanol <=> Acetaldehyde. Ethanol + NAD+ <=> Acetaldehyde + NADH + H+ (R00754, EC 1.1.1.1). Catalysed by acetaldehyde dehydrogenase / alcohol dehydrogenase: AYR59_03405; alcohol dehydrogenase, propanol-preferring: AYR59_03400.
5-Phosphoribosylamine <=> 5-Phospho-alpha-D-ribose 1-diphosphate. 5-Phosphoribosylamine + Diphosphate + L-Glutamate <=> L-Glutamine + 5-Phospho-alpha-D-ribose 1-diphosphate + H2O (R01072, EC 2.4.2.14). Catalysed by amidophosphoribosyltransferase: AYR59_03590.
alpha-D-Glucose <=> beta-D-Glucose (R01602, EC 5.1.3.3). Catalysed by aldose 1-epimerase: AYR59_02100.
beta-D-Glucose <=> beta-D-Glucose 6-phosphate. ATP + beta-D-Glucose <=> ADP + beta-D-Glucose 6-phosphate (R01600, EC 2.7.1.2). Catalysed by glucokinase: AYR59_05810.
alpha-D-Glucose <=> alpha-D-Glucose 6-phosphate. ATP + alpha-D-Glucose <=> ADP + alpha-D-Glucose 6-phosphate (R01786, EC 2.7.1.2). Catalysed by glucokinase: AYR59_05810.
N6-Acetyl-LL-2,6-diaminoheptanedioate <=> LL-2,6-Diaminoheptanedioate. N6-Acetyl-LL-2,6-diaminoheptanedioate + H2O <=> Acetate + LL-2,6-Diaminoheptanedioate (R02733, EC 3.5.1.47). Catalysed by N-acetyldiaminopimelate deacetylase: AYR59_02265.
(R,R)-Butane-2,3-diol <=> (R)-Acetoin. (R,R)-Butane-2,3-diol + NAD+ <=> (R)-Acetoin + NADH + H+ (R02946, EC 1.1.1.4). Catalysed by meso-butanediol dehydrogenase / (S,S)-butanediol dehydrogenase / diacetyl reductase: AYR59_06110.
(S,S)-Butane-2,3-diol <=> (S)-Acetoin. (S,S)-Butane-2,3-diol + NAD+ <=> (S)-Acetoin + NADH + H+ (R03707, EC 1.1.1.76). Catalysed by meso-butanediol dehydrogenase / (S,S)-butanediol dehydrogenase / diacetyl reductase: AYR59_06110.
5-Phosphoribosylamine <=> 5'-Phosphoribosylglycinamide. ATP + 5-Phosphoribosylamine + Glycine <=> ADP + Orthophosphate + 5'-Phosphoribosylglycinamide (R04144, EC 6.3.4.13). Catalysed by phosphoribosylamine---glycine ligase: AYR59_03610.
5'-Phosphoribosylglycinamide <=> 5'-Phosphoribosyl-N-formylglycinamide. 10-Formyltetrahydrofolate + 5'-Phosphoribosylglycinamide <=> Tetrahydrofolate + 5'-Phosphoribosyl-N-formylglycinamide (R04325, EC 2.1.2.2). Catalysed by phosphoribosylglycinamide formyltransferase 1: AYR59_03600.
5'-Phosphoribosyl-N-formylglycinamide <=> 2-(Formamido)-N1-(5'-phosphoribosyl)acetamidine. ATP + 5'-Phosphoribosyl-N-formylglycinamide + L-Glutamine + H2O <=> ADP + Orthophosphate + 2-(Formamido)-N1-(5'-phosphoribosyl)acetamidine + L-Glutamate (R04463, EC 6.3.5.3). Catalysed by phosphoribosylformylglycinamidine synthase subunit PurS: AYR59_03575; phosphoribosylformylglycinamidine synthase subunit PurQ / glutaminase: AYR59_03580.
2-(Formamido)-N1-(5'-phosphoribosyl)acetamidine <=> Aminoimidazole ribotide. ATP + 2-(Formamido)-N1-(5'-phosphoribosyl)acetamidine <=> ADP + Orthophosphate + Aminoimidazole ribotide (R04208, EC 6.3.3.1). Catalysed by phosphoribosylformylglycinamidine cyclo-ligase: AYR59_03595.
Aminoimidazole ribotide <=> 5-Carboxyamino-1-(5-phospho-D-ribosyl)imidazole. ATP + Aminoimidazole ribotide + HCO3- <=> ADP + Orthophosphate + 5-Carboxyamino-1-(5-phospho-D-ribosyl)imidazole (R07404, EC 6.3.4.18). Catalysed by 5-(carboxyamino)imidazole ribonucleotide synthase: AYR59_03565, AYR59_03925.
1-(5-Phospho-D-ribosyl)-5-amino-4-imidazolecarboxylate <=> 1-(5'-Phosphoribosyl)-5-amino-4-(N-succinocarboxamide)-imidazole. ATP + 1-(5-Phospho-D-ribosyl)-5-amino-4-imidazolecarboxylate + L-Aspartate <=> ADP + Orthophosphate + 1-(5'-Phosphoribosyl)-5-amino-4-(N-succinocarboxamide)-imidazole (R04591, EC 6.3.2.6). Catalysed by phosphoribosylaminoimidazole-succinocarboxamide synthase: AYR59_03570.
1-(5'-Phosphoribosyl)-5-amino-4-(N-succinocarboxamide)-imidazole <=> 1-(5'-Phosphoribosyl)-5-amino-4-imidazolecarboxamide. 1-(5'-Phosphoribosyl)-5-amino-4-(N-succinocarboxamide)-imidazole <=> Fumarate + 1-(5'-Phosphoribosyl)-5-amino-4-imidazolecarboxamide (R04559, EC 4.3.2.2). Catalysed by adenylosuccinate lyase: AYR59_03620.
1-(5'-Phosphoribosyl)-5-amino-4-imidazolecarboxamide <=> 1-(5'-Phosphoribosyl)-5-formamido-4-imidazolecarboxamide. 10-Formyltetrahydrofolate + 1-(5'-Phosphoribosyl)-5-amino-4-imidazolecarboxamide <=> Tetrahydrofolate + 1-(5'-Phosphoribosyl)-5-formamido-4-imidazolecarboxamide (R04560, EC 2.1.2.3). Catalysed by phosphoribosylaminoimidazolecarboxamide formyltransferase / IMP cyclohydrolase: purH.
N6-Acetyl-LL-2,6-diaminoheptanedioate <=> N-Acetyl-L-2-amino-6-oxopimelate. N6-Acetyl-LL-2,6-diaminoheptanedioate + 2-Oxoglutarate <=> N-Acetyl-L-2-amino-6-oxopimelate + L-Glutamate (R04467, EC 2.6.1.-). Catalysed by aminotransferase: AYR59_01265, AYR59_03630, AYR59_04865.
meso-2,3-Butanediol <=> (R)-Acetoin. meso-2,3-Butanediol + NAD+ <=> (R)-Acetoin + NADH + H+ (R10505, EC 1.1.1.-). Catalysed by meso-butanediol dehydrogenase / (S,S)-butanediol dehydrogenase / diacetyl reductase: AYR59_06110.
UDP-glucose <=> D-Glucose 1-phosphate. UTP + D-Glucose 1-phosphate <=> Diphosphate + UDP-glucose (R00289, EC 2.7.7.9). Catalysed by UTP--glucose-1-phosphate uridylyltransferase: AYR59_06990.
D-Fructose <=> D-Fructose 6-phosphate. ATP + D-Fructose <=> ADP + D-Fructose 6-phosphate (R00760, EC 2.7.1.4). Catalysed by fructokinase: AYR59_06755.

[Other genes on the map]
AYR59_05660: phosphate acyltransferase [K03621; EC 2.3.1.274]

Name of this pathway: Biosynthesis of secondary metabolites - Fructilactobacillus lindneri
KEGG pathway lle01110
Class: Pathway map

[Modules complete in this genome]
Tryptophan biosynthesis, chorismate => tryptophan (M00023)
C10-C20 isoprenoid biosynthesis, bacteria (M00364)
